Pyrimidine metabolism in Patescibacteria group bacterium UBA1441
Subsystem of 1948775.0 (lanl/friendlyNets), a genome-scale metabolic model of Patescibacteria group bacterium UBA1441. It holds 18 reactions and 10 genes.
The model file names no subsystems; reactions are grouped by the subsystem or pathway that their identifiers have in BiGG, VMH, KEGG or MetaCyc, so a group may be only a fragment of its pathway.

reaction | equation | compartment | EC | gene rule | PMID
rxn01673_c0: ATP:dCDP phosphotransferase | ATP + dCDP <-> ADP + dCTP | cytosol | 2.7.4.6 | MDA3839935.1 | -
rxn00107_c0: ATP:2'-deoxy-5-hydroxymethylcytidine-5'-diphosphate phosphotransferase | 2'-Deoxy-5-hydroxymethylcytidine-5'-diphosphate + ATP -> 2'-Deoxy-5-hydroxymethylcytidine-5'-triphosphate + ADP | cytosol | 2.7.4.6 | MDA3839935.1 | -
rxn00776_c0: uracil hydro-lyase (adding D-ribose 5-phosphate;pseudouridine-5'-phosphate-forming) | Uracil + ribose-5-phosphate -> Pseudouridine 5'-phosphate + H2O | cytosol | 3.2.-.-, 4.2.1.70 | MDA3840547.1 | -
rxn00119_c0: ATP:UMP phosphotransferase | ATP + H+ + UMP <-> ADP + UDP | cytosol | 2.7.4.14, 2.7.4.22, 2.7.4.4 | MDA3839942.1 | -
rxn00117_c0: ATP:UDP phosphotransferase | ATP + UDP <-> ADP + UTP | cytosol | 2.7.4.6 | MDA3839935.1 | -
rxn00412_c0: UTP:L-glutamine amido-ligase (ADP-forming) | H2O + ATP + L-Glutamine + UTP -> ADP + Phosphate + L-Glutamate + CTP + 2 H+ | cytosol | 6.3.4.2 | MDA3839997.1 | -
rxn05235_c0: 2'-Deoxyuridine 5'-triphosphate:oxydized-thioredoxin 2'-oxidoreductase | CTP + trdrd -> trdox + H2O + dCTP | cytosol | 1.17.4.2 | MDA3839874.1 | -
rxn05289_c0: NADPH:oxidized-thioredoxin oxidoreductase | NADPH + H+ + trdox <-> NADP + trdrd | cytosol | 1.6.4.5, 1.8.1.9 | MDA3839555.1 or MDA3840259.1 | -
rxn05236_c0: 2'-Deoxyuridine 5'-triphosphate:oxydized-thioredoxin 2'-oxidoreductase | UTP + trdrd -> H2O + dUTP + trdox | cytosol | 1.17.4.2 | MDA3839874.1 | -
rxn01678_c0: ATP:dUDP phosphotransferase | dUDP + ATP <-> dUTP + ADP | cytosol | 2.7.4.6 | MDA3839935.1 | -
rxn01519_c0: dUTP nucleotidohydrolase | H2O + dUTP -> PPi + 2 H+ + dUMP | cytosol | 3.6.1.19, 3.6.1.23 | MDA3840670.1 | -
rxn01517_c0: ATP:dUMP phosphotransferase | dUMP + ATP + H+ <-> ADP + dUDP | cytosol | 2.7.4.4, 2.7.4.9 | MDA3839566.1 | -
rxn01520_c0: 5,10-Methylenetetrahydrofolate:dUMP C-methyltransferase | 5-10-Methylenetetrahydrofolate + dUMP -> dTMP + Dihydrofolate | cytosol | 2.1.1.45 | MDA3840675.1 | -
rxn01513_c0: ATP:dTMP phosphotransferase | dTMP + ATP + H+ <-> ADP + dTDP | cytosol | 2.7.4.12, 2.7.4.13, 2.7.4.9 | MDA3839566.1 | -
rxn01512_c0: ATP:dTDP phosphotransferase | dTDP + ATP <-> TTP + ADP | cytosol | 2.7.4.6 | MDA3839935.1 | -
rxn00409_c0: ATP:CDP phosphotransferase | ATP + CDP <-> ADP + CTP | cytosol | 2.7.4.6 | MDA3839935.1 | -
rxn00410_c0: UTP:ammonia ligase(ADP-forming) | ATP + NH3 + UTP -> ADP + Phosphate + CTP + 2 H+ | cytosol | 6.3.4.2 | MDA3839997.1 | -
rxn00364_c0: ATP:CMP phosphotransferase | CMP + ATP + H+ -> ADP + CDP | cytosol | 2.7.4.14, 2.7.4.25 | - | -